Fatty Acid Degradation in an organism or community that the file does not name
Subsystem of SRR9220520.asm1 (Gibbons-Lab/2021_microbiome_course_data), a genome-scale metabolic model of an organism or community that the file does not name. It holds 4 reactions and 7 genes.
The model file names no subsystems; reactions are grouped by the subsystem or pathway that their identifiers have in BiGG, VMH, KEGG or MetaCyc, so a group may be only a fragment of its pathway.

reaction | equation | compartment | EC | gene rule | PMID
Acyl-CoA dehydrogenase (hexanoyl-CoA) | H+ + Trans-Hex-2-enoyl-CoA + Nicotinamide adenine dinucleotide - reduced <-> Hexanoyl-CoA (n-C6:0CoA) + Nicotinamide adenine dinucleotide | cytosol | 1.3.1.44 | - | -
Fatty acid  CoA ligase  tetradecanoate | ATP + Coenzyme A + Tetradecanoate (n-C14:0) -> AMP + Diphosphate + Tetradecanoyl-CoA (n-C14:0CoA) | cytosol | - | k141_14_290 or k141_14_352 or k141_14_473 or k141_18_98 or k141_29_31 | -
3 hydroxyacyl CoA dehydratase  3 hydroxybutanoyl CoA | (S)-3-Hydroxybutanoyl-CoA <-> (R)-3-Hydroxybutyryl-CoA | cytosol | - | k141_14_239 | -
R hydroxy acyl CoA thioesterase  C40 | (R)-3-Hydroxybutyryl-CoA + H2O -> (R)-3-Hydroxybutanoate + Coenzyme A + H+ | cytosol | - | k141_26_270 | -